One subsystem of FNEB6-bin-1_model_KBase_model (celawson87/reverseEcology), a genome-scale metabolic model of an organism or community that the file does not name: 9 reactions and 7 genes.
The model file names no subsystems; reactions are grouped by the subsystem or pathway that their identifiers have in BiGG, VMH, KEGG or MetaCyc, so a group may be only a fragment of its pathway.

- ATP + D-Tagatose 6-phosphate <=> ADP + H+ + D-Tagatose 1,6-biphosphate in the cytosol_0. ATP:D-tagatose-6-phosphate 1-phosphotransferase (EC 2.7.1.11, 2.7.1.144, 2.7.1.56), encoded by ((FNEB6-bin-1.genome.CDS.2665)) or ((FNEB6-bin-1.genome.CDS.2229)).
- D-Tagatose 1,6-biphosphate <=> Glycerone-phosphate + Glyceraldehyde3-phosphate in the cytosol_0. D tagatose 1 6 bisphosphate D glyceraldehyde 3 phosphate lyase glycerone phosphate forming (EC 4.1.2.40), encoded by FNEB6-bin-1.genome.CDS.2059.
- UDP-glucose <=> UDP-galactose in the cytosol_0. UDPglucose 4-epimerase (EC 5.1.3.2), encoded by FNEB6-bin-1.genome.CDS.1571 or FNEB6-bin-1.genome.CDS.2777.
- UTP + D-Galactose 1-phosphate <=> PPi + UDP-galactose in the cytosol_0. UTP alpha D galactose 1 phosphate uridylyltransferase (EC 2.7.7.10), encoded by FNEB6-bin-1.genome.CDS.1960.
- H2O + Stachyose => Galactose + Melitose in the cytosol_0. a-galactosidase (stachyose) (EC 3.2.1.22), encoded by FNEB6-bin-1.genome.CDS.2227.
- H2O + Melibiose <=> D-Glucose + Galactose in the cytosol_0. melibiose galactohydrolase (EC 3.2.1.22), encoded by FNEB6-bin-1.genome.CDS.2227.
- ATP + Galactose <=> ADP + H+ + D-Galactose 1-phosphate in the cytosol_0. ATP:D-galactose 1-phosphotransferase (EC 2.7.1.6), encoded by FNEB6-bin-1.genome.CDS.2229.
- H2O + Melitose => Sucrose + Galactose in the cytosol_0. Raffinose galactohydrolase (EC 3.2.1.22), encoded by FNEB6-bin-1.genome.CDS.2227.
- H2O + Manninotriose => Galactose + Melibiose in the cytosol_0. rxn03838 (EC 3.2.1.22), encoded by FNEB6-bin-1.genome.CDS.2227.

Genes: FNEB6-bin-1.genome.CDS.2665, FNEB6-bin-1.genome.CDS.2229, FNEB6-bin-1.genome.CDS.1571, FNEB6-bin-1.genome.CDS.2777, FNEB6-bin-1.genome.CDS.2059, FNEB6-bin-1.genome.CDS.2227, FNEB6-bin-1.genome.CDS.1960

Subsystem: Galactose metabolism